28445.10 (emmamglass/ProbioticsAndWomensHealth): Galactose metabolism
Organism: Mycobacterium intermedium
11 reactions and 27 genes.
The model file names no subsystems; reactions are grouped by the subsystem or pathway that their identifiers have in BiGG, VMH, KEGG or MetaCyc, so a group may be only a fragment of its pathway.
Gene identifiers with a prefix, such as mce:MCAN_20521, appear to be sequence matches in KEGG and can belong to other species.

reaction | equation | compartment | EC | gene rule | PMID
CTP:D-Tagatose 6-phosphate 1-phosphotransferase | CTP + D-Tagatose 6-phosphate ⇌ CDP + D-Tagatose 1,6-biphosphate + H+ | cytosol | 2.7.1.11 | mce:MCAN_20521 | -
ITP:D-Tagatose 6-phosphate 1-phosphotransferase | ITP + D-Tagatose 6-phosphate ⇌ IDP + H+ + D-Tagatose 1,6-biphosphate | cytosol | 2.7.1.11 | mce:MCAN_20521 | -
UTP:D-Tagatose 6-phosphate 1-phosphotransferase | UTP + D-Tagatose 6-phosphate ⇌ UDP + H+ + D-Tagatose 1,6-biphosphate | cytosol | 2.7.1.11 | mce:MCAN_20521 | -
ATP:D-tagatose-6-phosphate 1-phosphotransferase | ATP + D-Tagatose 6-phosphate ⇌ ADP + H+ + D-Tagatose 1,6-biphosphate | cytosol | 2.7.1.11, 2.7.1.144, 2.7.1.56 | mce:MCAN_20521 or mhad:B586_15730 | -
4-epimerase | UDP-glucose ⇌ UDP-galactose | cytosol | 5.1.3.2 | fsu:Fisuc_0052 or mpa:MAP_3993 or mmc:Mmcs_3760 or mtc:MT3736 or bmf:BAB1_0734 or brs:S23_22500 or mtu:Rv0806c or bsol:FSW04_18620 or scd:Spica_0751 or dtu:Dtur_0058 or kfl:Kfla_2495 or nhl:Nhal_3621 or mnv:MNVI_32050 or pyr:P186_2051 or msc:BN69_1218 or mkn:MKAN_09860 or rhy:RD110_01460 | -
UDPglucose:alpha-D-galactose-1-phosphate uridylyltransferase | D-Galactose 1-phosphate + UDP-glucose ⇌ UDP-galactose + Glucose-1-phosphate | cytosol | 2.7.7.12 | mxe:MYXE_41300 | -
UDP-D-galactopyranose furanomutase | UDP-galactose ⇌ UDP-D-galacto-1,4-furanose | cytosol | 5.4.99.9 | mthn:4412656_04411 | -
Lactose galactohydrolase | beta-Lactose + H2O ⇌ beta D-Galactose + ALPHA-D-GLUCOSE | cytosol | 3.2.1.108 | para:BTO02_30470 or nao:Y958_30200 | -
Sucrose Alpha-Glucohydrolase | Sucrose + H2O ⇌ D-Fructose + ALPHA-D-GLUCOSE | cytosol | 3.2.1.10, 3.2.1.20, 3.2.1.26 | mkn:MKAN_05510 or dco:SAMEA4475696_1400 | -
Galactitol:NAD+ 2-oxidoreductase | Dulcose + NAD ⇌ D-Tagatose + NADH + H+ | cytosol | 1.1.1.16 | mcb:Mycch_2957 | -
ATP:D-galactose 1-phosphotransferase | ATP + Galactose ⇌ ADP + H+ + D-Galactose 1-phosphate | cytosol | 2.7.1.6 | mfj:MFLOJ_26500 | -